4 hydroxyphenylacetate catabolism in Pseudomonas putida KT2440
Subsystem of EMBL GEMs Pseudomonas putida KT2440, a genome-scale metabolic model of Pseudomonas putida KT2440. It holds 6 reactions and 4 genes.
The model file names no subsystems; reactions are grouped by the subsystem or pathway that their identifiers have in BiGG, VMH, KEGG or MetaCyc, so a group may be only a fragment of its pathway.

1. 4 hydroxyphenylacetate 3 monooxygenase nadh, EC 1.14.14.9
   H+ + NADH + O2 + 4-Hydroxyphenylacetate → H2O + NAD+ + 3-4-Dihydroxyphenylacetate  (cytosol)
   Genes: NP_744841.2

2. 3 4 dihydroxyphenylacetate 2 3 dioxygenase, EC 1.13.11.15
   O2 + 3-4-Dihydroxyphenylacetate → H+ + 2-Hydroxy-5-carboxymethylmuconate-Semialdehyde  (cytosol)

3. 4 carboxy 2 hydroxymuconate 6 semialdehyde dehydrogenase, EC 1.2.1.60
   H2O + NAD+ + 2-Hydroxy-5-carboxymethylmuconate-Semialdehyde → 2 H+ + NADH + 5-Carboxymethyl-2-hydroxymuconate  (cytosol)
   Genes: NP_742826.1 or NP_745782.1

4. 5 carboxy 2 oxohept 3 enedioate decarboxylation
   H+ + 5-Carboxy-2-oxohept-3-enedioate → CO2 + 2-Hydroxyhepta-2-4-dienedioate  (cytosol)
   Genes: NP_747254.1

5. 2hh24dd hydratase
   H2O + 2-Hydroxyhepta-2-4-dienedioate → 4-Hydroxy-2-ketopimelate  (cytosol)

6. 4h2kpi Lyase, EC 4.1.2.52
   4-Hydroxy-2-ketopimelate → Pyruvate + Succinic semialdehyde  (cytosol)

Genes: NP_742826.1, NP_745782.1, NP_744841.2, NP_747254.1